A KEGG organism pathway
Organism: Neoarius graeffei (lesser salmon catfish) (Eukaryotes > Animals > Fishes > Siluriformes) (part 12 of 13)
Genes are placed on KEGG's reference pathway by orthology. The organism may not use every step.

[Further reactions]
* Leukotriene C4 <=> Leukotriene A4. Leukotriene A4 + Glutathione <=> Leukotriene C4 (R03059, EC 4.4.1.20). Catalysed by leukotriene-C4 synthase: ltc4s (132890507).
* 3-Mercaptolactate <=> Mercaptopyruvate. 3-Mercaptolactate + NAD+ <=> Mercaptopyruvate + NADH + H+ (R03104, EC 1.1.1.27). Catalysed by L-lactate dehydrogenase: ldhba, ldhbb, ldha, 132887364.
* N-Formyl-L-aspartate <=> L-Aspartate. N-Formyl-L-aspartate + H2O <=> Formate + L-Aspartate (R00526, EC 3.5.1.15). Catalysed by aspartoacylase: aspa.
* 4-Trimethylammoniobutanal <=> 4-Trimethylammoniobutanoate. 4-Trimethylammoniobutanal + NAD+ + H2O <=> 4-Trimethylammoniobutanoate + NADH + H+ (R03283, EC 1.2.1.3, 1.2.1.47). Catalysed by aldehyde dehydrogenase (NAD+): aldh16a1, 132872218, aldh3a2b, 132901476; aldehyde dehydrogenase family 9 member A1: aldh9a1b, aldh9a1a.1; aldehyde dehydrogenase family 7 member A1: aldh7a1.
* 4-Trimethylammoniobutanoate <=> Carnitine. 4-Trimethylammoniobutanoate + 2-Oxoglutarate + Oxygen <=> Carnitine + Succinate + CO2 (R02397, EC 1.14.11.1). Catalysed by gamma-butyrobetaine dioxygenase: bbox1 (132874748).
* Pseudouridine <=> Pseudouridine 5'-phosphate. ATP + Pseudouridine <=> ADP + Pseudouridine 5'-phosphate (R03315, EC 2.7.1.83). Catalysed by pseudouridylate synthase / pseudouridine kinase: zgc:136858.
* D-myo-Inositol 1,3-bisphosphate <=> Inositol 1-phosphate. D-myo-Inositol 1,3-bisphosphate + H2O <=> Inositol 1-phosphate + Orthophosphate (R03330, EC 3.1.3.64). Catalysed by myotubularin: mtm1.
* Protein lysine <=> Procollagen 5-hydroxy-L-lysine. Protein lysine + 2-Oxoglutarate + Oxygen <=> Procollagen 5-hydroxy-L-lysine + Succinate + CO2 (R03376, EC 1.14.11.4). Catalysed by procollagen-lysine,2-oxoglutarate 5-dioxygenase 1: plod1a (132892933); procollagen-lysine,2-oxoglutarate 5-dioxygenase 2: plod2 (132887130); lysyl hydroxylase/galactosyltransferase/glucosyltransferase: plod3 (132896806).
* Procollagen 5-hydroxy-L-lysine <=> 5-(D-Galactosyloxy)-L-lysine-procollagen. UDP-alpha-D-galactose + Procollagen 5-hydroxy-L-lysine <=> UDP + 5-(D-Galactosyloxy)-L-lysine-procollagen (R03380, EC 2.4.1.50). Catalysed by collagen beta-1,O-galactosyltransferase: colgalt1b (132866479), cercam (132873410), colgalt2a (132883751), colgalt2b (132893428), colgalt1a (132899938); lysyl hydroxylase/galactosyltransferase/glucosyltransferase: plod3.
* L-Hydroxylysine <=> 5-Phosphooxy-L-lysine. GTP + L-Hydroxylysine <=> GDP + 5-Phosphooxy-L-lysine (R03378, EC 2.7.1.81). Catalysed by hydroxylysine kinase: 132898996, 132898997.
* 5-Phosphooxy-L-lysine <=> L-2-Aminoadipate 6-semialdehyde. 5-Phosphooxy-L-lysine + H2O <=> L-2-Aminoadipate 6-semialdehyde + Ammonia + Orthophosphate (R10270, EC 4.2.3.134). Catalysed by 5-phosphonooxy-L-lysine phospho-lyase: phykpl (132901462).
* 1-(1-Alkenyl)-sn-glycero-3-phosphoethanolamine <=> sn-Glycero-3-phosphoethanolamine. 1-(1-Alkenyl)-sn-glycero-3-phosphoethanolamine + H2O <=> Aldehyde + sn-Glycero-3-phosphoethanolamine (R03415, EC 3.3.2.2). Catalysed by alkenylglycerophosphocholine hydrolase: tmem86b (132869320), tmem86a (132881965).
* N6,N6,N6-Trimethyl-L-lysine <=> (3S)-3-Hydroxy-N6,N6,N6-trimethyl-L-lysine. N6,N6,N6-Trimethyl-L-lysine + 2-Oxoglutarate + Oxygen <=> (3S)-3-Hydroxy-N6,N6,N6-trimethyl-L-lysine + Succinate + CO2 (R03451, EC 1.14.11.8). Catalysed by trimethyllysine dioxygenase: tmlhe (132895076).
* 1D-myo-Inositol 3,4,5,6-tetrakisphosphate <=> 1D-myo-Inositol 1,3,4,5,6-pentakisphosphate. ATP + 1D-myo-Inositol 3,4,5,6-tetrakisphosphate <=> ADP + 1D-myo-Inositol 1,3,4,5,6-pentakisphosphate (R03479, EC 2.7.1.134). Catalysed by inositol-1,3,4-trisphosphate 5/6-kinase / inositol-tetrakisphosphate 1-kinase: itpk1a, itpk1b, 132900174.
* Phylloquinone <=> Vitamin K1 epoxide. Phylloquinone + Oxidized dithiothreitol + H2O <=> Vitamin K1 epoxide + Dithiothreitol (R03511, EC 1.17.4.4). Catalysed by vitamin-K-epoxide reductase (warfarin-sensitive): vkorc1l1 (132875838), vkorc1 (132898049).
* Vitamin K1 epoxide <=> Phylloquinol. Gla protein + Vitamin K1 epoxide + H2O <=> Gla protein precursor + Phylloquinol + CO2 + Oxygen (R05144, EC 4.1.1.90). Catalysed by vitamin K-dependent gamma-carboxylase: ggcx (132873861).
* 2-Hydroxyglutarate <=> 2-Oxoglutarate. 2-Hydroxyglutarate + FAD <=> 2-Oxoglutarate + FADH2 (R03534, EC 1.1.99.2). Catalysed by 2-hydroxyglutarate dehydrogenase: l2hgdh (132888999), 132889006.
* Carbamate <=> Carbamoyl phosphate. ATP + Carbamate <=> ADP + Carbamoyl phosphate (R01395, EC 6.3.5.5). Catalysed by carbamoyl-phosphate synthase / aspartate carbamoyltransferase / dihydroorotase: cad.
* L-Selenocysteine <=> L-Alanine + Hydrogen selenide. L-Selenocysteine + Reduced acceptor <=> Hydrogen selenide + L-Alanine + Acceptor (R03599, EC 4.4.1.16). Catalysed by selenocysteine lyase: scly (132885285).
* Hydrogen selenide <=> Selenophosphoric acid. ATP + Hydrogen selenide + H2O <=> AMP + Selenophosphoric acid + Orthophosphate (R03595, EC 2.7.9.3). Catalysed by selenide, water dikinase: sephs1 (132887864), sephs3 (132896930).
* Selenophosphoric acid <=> L-Selenocysteinyl-tRNA(Sec). O-Phosphoseryl-tRNA(Sec) + Selenophosphoric acid + H2O <=> L-Selenocysteinyl-tRNA(Sec) + 2 Orthophosphate (R08224, EC 2.9.1.2). Catalysed by O-phospho-L-seryl-tRNASec:L-selenocysteinyl-tRNA synthase: sepsecs (132894873).
* Linoleate <=> Phosphatidylcholine. Phosphatidylcholine + H2O <=> 1-Acyl-sn-glycero-3-phosphocholine + Linoleate (R07064, EC 3.1.1.4). Catalysed by secretory phospholipase A2: proca1, 132866857, 132873851, pla2g12b, pla2g12a, 132889791, pla2g1b, pla2g10; phospholipase B1, membrane-associated: 132882637, si:dkey-177p2.18, plb1; cytosolic phospholipase A2: pla2g4ab, pla2g4f.1, 132897573, 132897577, 132898097, pla2g4aa; calcium-independent phospholipase A2: pla2g6; HRAS-like suppressor 3: 132890152, 132890821.
* Glutaminyl-tRNA <=> L-Glutamine. ATP + L-Glutamine + tRNA(Gln) <=> AMP + Diphosphate + Glutaminyl-tRNA (R03652, EC 6.1.1.18). Catalysed by glutaminyl-tRNA synthetase: qars1 (132892952).
* L-Dopachrome <=> 5,6-Dihydroxyindole-2-carboxylate (R03673, EC 5.3.3.12). Catalysed by dopachrome tautomerase: dct (132896426).
* 5,6-Dihydroxyindole-2-carboxylate <=> 5,6-Indolequinone-2-carboxylic acid. 2 5,6-Dihydroxyindole-2-carboxylate + Oxygen <=> 2 5,6-Indolequinone-2-carboxylic acid + 2 H2O (R08965, EC 1.14.18.-). Catalysed by tyrosinase-related protein 1: tyrp1b (132882745), 132883424.
* 5,6-Dihydroxyindole <=> Indole-5,6-quinone. 2 5,6-Dihydroxyindole + Oxygen <=> 2 Indole-5,6-quinone + 2 H2O (R04884, EC 1.14.18.1). Catalysed by tyrosinase: 132873364, tyr.
* 2-Dehydro-3-deoxy-L-fuconate <=> L-Fuconate. L-Fuconate <=> 2-Dehydro-3-deoxy-L-fuconate + H2O (R03688, EC 4.2.1.68). Catalysed by L-fuconate dehydratase: enosf1 (132893719).
* Aminoacetone <=> Methylglyoxal. Aminoacetone + H2O + Oxygen <=> Methylglyoxal + Ammonia + Hydrogen peroxide (R02529, EC 1.4.3.21, 1.4.3.4). Catalysed by monoamine oxidase: si:ch211-127i16.2, maoa; primary-amine oxidase: 132868919, 132869103, 132869348, 132869349.
* Linoleoyl-CoA <=> gamma-Linolenoyl-CoA. Linoleoyl-CoA + 2 Ferrocytochrome b5 + Oxygen + 2 H+ <=> gamma-Linolenoyl-CoA + 2 Ferricytochrome b5 + 2 H2O (R03814, EC 1.14.19.3). Catalysed by acyl-CoA 6-desaturase (Delta-6 desaturase): 132873116, fads2 (132873124).
* Phylloquinone <=> Phylloquinol. Phylloquinone + NADH + H+ <=> Phylloquinol + NAD+ (R03816, EC 1.6.5.2). Catalysed by NAD(P)H dehydrogenase (quinone): nqo1.
* Tryparedoxin <=> Tryparedoxin disulfide. 2'-Deoxyribonucleoside diphosphate + Tryparedoxin disulfide + H2O <=> Ribonucleoside diphosphate + Tryparedoxin (R08363, EC 1.17.4.1). Catalysed by ribonucleoside-diphosphate reductase subunit M1: rrm1; ribonucleoside-diphosphate reductase subunit M2: 132883809, rrm2b.
* Protein lysine <=> Protein N6-methyl-L-lysine. Protein lysine + S-Adenosyl-L-methionine <=> Protein N6-methyl-L-lysine + S-Adenosyl-L-homocysteine (R03875, EC 2.1.1.354, 2.1.1.355, 2.1.1.356, 2.1.1.357, 2.1.1.359, 2.1.1.360, 2.1.1.361, 2.1.1.364, 2.1.1.367, 2.1.1.370, 2.1.1.371, 2.1.1.60). Catalysed by [histone H3]-lysine9 N-methyltransferase (ecotropic virus integration site 1 protein): mecom (132900912); [histone H3]-lysine4 N-trimethyltransferase ASH1L: ash1l (132870926); [histone H3]-lysine4 N-trimethyltransferase MLL1: kmt2a (132901458); [histone H3]-lysine4 N-trimethyltransferase MLL2: kmt2d (132897109); [histone H3]-lysine4 N-trimethyltransferase MLL3: kmt2ca (132887145), kmt2cb (132890892); [histone H3]-lysine4 N-trimethyltransferase MLL5: kmt2e (132870206); [histone H3]-lysine9 N-trimethyltransferase SUV39H: suv39h1a (132892541), suv39h1b (132893189); [histone H3]-lysine9 N-trimethyltransferase EHMT: ehmt1a (132872505), ehmt2 (132882182), ehmt1b (132895205); [histone H3]-lysine4 N-trimethyltransferase SETD1: setd1a (132868960), setd1ba (132873271), setd1bb (132892699); [histone H3]-lysine36 N-trimethyltransferase: setd2 (132886735); [histone H3]-lysine36 N-dimethyltransferase NSD2: nsd2 (132889324); [histone H3]-lysine4 N-dimethyltransferase / [histone H3]-lysine27 N-dimethyltransferase: nsd3 (132873376); [histone H3]-lysine4/36 N-trimethyltransferase SMYD: smyd2b (132872221), smyd1a (132875973), smyd1b (132893079), smyd2a (132894148), smyd3 (132894256); [histone H3]-lysine79 N-trimethyltransferase: dot1l (132899726); [histone H4]-lysine20 N-methyltransferase SETD8: kmt5aa (132873270); [histone H3]-lysine27 N-trimethyltransferase EZH2: ezh2 (132867217); [histone H3]-lysine4 N-methyltransferase: setd7 (132890440); [histone H3]-lysine9 N-trimethyltransferase PRDM2: prdm2b (132874684), prdm2a (132893231); [histone H3]-lysine36 N-dimethyltransferase SETMAR: setmar (132874429), 132888798, 132896946; [histone H3]-lysine4 N-trimethyltransferase MLL4: kmt2ba (132870921), kmt2bb (132901702); [histone H3]-lysine36 N-dimethyltransferase NSD1: nsd1a (132882098), nsd1b (132895679); [histone H3]-lysine27 N-trimethyltransferase EZH1: ezh1 (132868849); [histone H3]-lysine9 N-trimethyltransferase SETDB2: setdb2 (132866098); calmodulin-lysine N-methyltransferase: camkmt (132889285); [histone H4]-lysine20 N-methyltransferase PRDM6: prdm6 (132892525); [histone H3]-lysine4 N-trimethyltransferase PRDM7/9: 132864583, 132865872, 132865876, 132867678, 132867680, 132867683, 132867691, 132867693, 132867701, 132867702, 132867703, 132867718, 132867719, 132867736, 132870562, 132870570, 132870978, 132871002, 132871005, 132871006, 132871007, 132871023, 132874666, 132874668, 132874725, 132874727, 132874808, 132874809, 132875203, 132881595, 132882095, 132883069, 132883301, 132883309, 132883318, 132883557, 132883558, 132883586, 132885531, 132888206, 132888889, 132888890, 132888987, 132888988, 132889555, 132889556, 132889558, 132889559, 132889560, 132889967, 132890963, 132890973, 132890975, 132890976, 132891021, 132891022, 132891070, 132891477, 132891478, 132891479, 132891505, 132892676, 132892703, 132893449, 132893451, 132893568, 132894012, 132894013, 132894014, 132894041, 132894042, 132894120, 132894121, 132894123, 132894124, 132894125, 132894126, 132894681, 132896316, 132896406, 132896424, 132897226, prdm9 (132898085), 132899350, 132900878, 132901306, 132901307, 132901316, 132901322, 132901327, 132901335; [histone H3]-lysine9 N-methyltransferase: prdm16 (132892931).
* Protein N6-methyl-L-lysine <=> Protein N6,N6-dimethyl-L-lysine. S-Adenosyl-L-methionine + Protein N6-methyl-L-lysine <=> S-Adenosyl-L-homocysteine + Protein N6,N6-dimethyl-L-lysine (R04866, EC 2.1.1.354, 2.1.1.355, 2.1.1.356, 2.1.1.357, 2.1.1.359, 2.1.1.360, 2.1.1.362, 2.1.1.370, 2.1.1.371, 2.1.1.60). Catalysed by [histone H3]-lysine4 N-trimethyltransferase ASH1L: ash1l; [histone H3]-lysine4 N-trimethyltransferase MLL1: kmt2a; [histone H3]-lysine4 N-trimethyltransferase MLL2: kmt2d; [histone H3]-lysine4 N-trimethyltransferase MLL3: kmt2ca, kmt2cb; [histone H3]-lysine4 N-trimethyltransferase MLL5: kmt2e; [histone H3]-lysine9 N-trimethyltransferase SUV39H: suv39h1a, suv39h1b; [histone H3]-lysine9 N-trimethyltransferase EHMT: ehmt1a, ehmt2, ehmt1b; [histone H3]-lysine4 N-trimethyltransferase SETD1: setd1a, setd1ba, setd1bb; [histone H3]-lysine36 N-trimethyltransferase: setd2; [histone H3]-lysine36 N-dimethyltransferase NSD2: nsd2; [histone H3]-lysine4 N-dimethyltransferase / [histone H3]-lysine27 N-dimethyltransferase: nsd3; [histone H3]-lysine4/36 N-trimethyltransferase SMYD: smyd2b, smyd1a, smyd1b, smyd2a, smyd3; [histone H3]-lysine79 N-trimethyltransferase: dot1l; [histone H4]-N-methyl-L-lysine20 N-methyltransferase: kmt5b (132888027); [histone H3]-lysine27 N-trimethyltransferase EZH2: ezh2; [histone H3]-lysine9 N-trimethyltransferase PRDM2: prdm2b, prdm2a; [histone H3]-lysine36 N-dimethyltransferase SETMAR: setmar, 132888798, 132896946; [histone H3]-lysine4 N-trimethyltransferase MLL4: kmt2ba, kmt2bb; [histone H3]-lysine36 N-dimethyltransferase NSD1: nsd1a, nsd1b; [histone H3]-lysine27 N-trimethyltransferase EZH1: ezh1; [histone H3]-lysine9 N-trimethyltransferase SETDB2: setdb2; calmodulin-lysine N-methyltransferase: camkmt; [histone H3]-lysine4 N-trimethyltransferase PRDM7/9: 132864583, 132865872, 132865876, 132867678, 132867680, 132867683, 132867691, 132867693, 132867701, 132867702, 132867703, 132867718, 132867719, 132867736, 132870562, 132870570, 132870978, 132871002, 132871005, 132871006, 132871007, 132871023, 132874666, 132874668, 132874725, 132874727, 132874808, 132874809, 132875203, 132881595, 132882095, 132883069, 132883301, 132883309, 132883318, 132883557, 132883558, 132883586, 132885531, 132888206, 132888889, 132888890, 132888987, 132888988, 132889555, 132889556, 132889558, 132889559, 132889560, 132889967, 132890963, 132890973, 132890975, 132890976, 132891021, 132891022, 132891070, 132891477, 132891478, 132891479, 132891505, 132892676, 132892703, 132893449, 132893451, 132893568, 132894012, 132894013, 132894014, 132894041, 132894042, 132894120, 132894121, 132894123, 132894124, 132894125, 132894126, 132894681, 132896316, 132896406, 132896424, 132897226, prdm9, 132899350, 132900878, 132901306, 132901307, 132901316, 132901322, 132901327, 132901335.
* Protein N6,N6-dimethyl-L-lysine <=> Protein N6,N6,N6-trimethyl-L-lysine. S-Adenosyl-L-methionine + Protein N6,N6-dimethyl-L-lysine <=> S-Adenosyl-L-homocysteine + Protein N6,N6,N6-trimethyl-L-lysine (R04867, EC 2.1.1.354, 2.1.1.355, 2.1.1.356, 2.1.1.359, 2.1.1.360, 2.1.1.366, 2.1.1.60). Catalysed by [histone H3]-lysine4 N-trimethyltransferase ASH1L: ash1l; [histone H3]-lysine4 N-trimethyltransferase MLL1: kmt2a; [histone H3]-lysine4 N-trimethyltransferase MLL2: kmt2d; [histone H3]-lysine4 N-trimethyltransferase MLL3: kmt2ca, kmt2cb; [histone H3]-lysine4 N-trimethyltransferase MLL5: kmt2e; [histone H3]-lysine9 N-trimethyltransferase SUV39H: suv39h1a, suv39h1b; [histone H3]-lysine9 N-trimethyltransferase EHMT: ehmt1a, ehmt2, ehmt1b; [histone H3]-N6,N6-dimethyl-lysine9 N-methyltransferase: setdb1a (132870924), setdb1b (132886653); [histone H3]-lysine4 N-trimethyltransferase SETD1: setd1a, setd1ba, setd1bb; [histone H3]-lysine36 N-trimethyltransferase: setd2; [histone H3]-lysine36 N-dimethyltransferase NSD2: nsd2; [histone H3]-lysine4 N-dimethyltransferase / [histone H3]-lysine27 N-dimethyltransferase: nsd3; [histone H3]-lysine4/36 N-trimethyltransferase SMYD: smyd2b, smyd1a, smyd1b, smyd2a, smyd3; [histone H3]-lysine79 N-trimethyltransferase: dot1l; [histone H3]-lysine27 N-trimethyltransferase EZH2: ezh2; [histone H3]-lysine9 N-trimethyltransferase PRDM2: prdm2b, prdm2a; [histone H3]-lysine4 N-trimethyltransferase MLL4: kmt2ba, kmt2bb; [histone H3]-lysine36 N-dimethyltransferase NSD1: nsd1a, nsd1b; [histone H3]-lysine27 N-trimethyltransferase EZH1: ezh1; [histone H3]-lysine9 N-trimethyltransferase SETDB2: setdb2; calmodulin-lysine N-methyltransferase: camkmt; [histone H3]-lysine4 N-trimethyltransferase PRDM7/9: 132864583, 132865872, 132865876, 132867678, 132867680, 132867683, 132867691, 132867693, 132867701, 132867702, 132867703, 132867718, 132867719, 132867736, 132870562, 132870570, 132870978, 132871002, 132871005, 132871006, 132871007, 132871023, 132874666, 132874668, 132874725, 132874727, 132874808, 132874809, 132875203, 132881595, 132882095, 132883069, 132883301, 132883309, 132883318, 132883557, 132883558, 132883586, 132885531, 132888206, 132888889, 132888890, 132888987, 132888988, 132889555, 132889556, 132889558, 132889559, 132889560, 132889967, 132890963, 132890973, 132890975, 132890976, 132891021, 132891022, 132891070, 132891477, 132891478, 132891479, 132891505, 132892676, 132892703, 132893449, 132893451, 132893568, 132894012, 132894013, 132894014, 132894041, 132894042, 132894120, 132894121, 132894123, 132894124, 132894125, 132894126, 132894681, 132896316, 132896406, 132896424, 132897226, prdm9, 132899350, 132900878, 132901306, 132901307, 132901316, 132901322, 132901327, 132901335.
* Glutaminyl-tRNA <=> L-Glutamyl-tRNA(Gln). Glutaminyl-tRNA + L-Glutamate + Orthophosphate + ADP <=> L-Glutamyl-tRNA(Gln) + L-Glutamine + ATP + H2O (R03905, EC 6.3.5.7). Catalysed by aspartyl-tRNA(Asn)/glutamyl-tRNA(Gln) amidotransferase subunit A: qrsl1 (132894046); aspartyl-tRNA(Asn)/glutamyl-tRNA(Gln) amidotransferase subunit B: gatb (132883454); aspartyl-tRNA(Asn)/glutamyl-tRNA(Gln) amidotransferase subunit C: gatc (132872805).
* Chondroitin <=> Dermatan (R04104, EC 5.1.3.19). Catalysed by chondroitin-glucuronate 5-epimerase: dsela (132871464), dse (132876143).
* 3-Hydroxyisovaleryl-CoA <=> 3-Methylcrotonyl-CoA. 3-Hydroxyisovaleryl-CoA <=> 3-Methylcrotonyl-CoA + H2O (R04137, EC 4.2.1.17). Catalysed by enoyl-CoA hydratase: echs1; enoyl-CoA hydratase / 3-hydroxyacyl-CoA dehydrogenase / 3,2-trans-enoyl-CoA isomerase: ehhadh; enoyl-CoA hydratase / long-chain 3-hydroxyacyl-CoA dehydrogenase: hadhaa, hadhab.
* 2-Acyl-1-alkyl-sn-glycero-3-phosphate <=> 1-Alkyl-2-acylglycerol. 2-Acyl-1-alkyl-sn-glycero-3-phosphate + H2O <=> 1-Alkyl-2-acylglycerol + Orthophosphate (R04162, EC 3.1.3.4). Catalysed by phospholipid phosphatase: plpp2a, plpp1a, 132882011, plpp3, plpp1b, ppap2d.
* Globoside <=> alpha-D-Galactosyl-(1->4)-beta-D-galactosyl-(1->4)-beta-D-glucosyl-(1<->1)-ceramide. alpha-D-Galactosyl-(1->4)-beta-D-galactosyl-(1->4)-beta-D-glucosyl-(1<->1)-ceramide + N-Acetyl-D-galactosamine <=> Globoside + H2O (R04184, EC 3.2.1.52). Catalysed by hexosaminidase: hexa, hexb.
* (2S,3S)-3-Hydroxy-2-methylbutanoyl-CoA <=> 2-Methylacetoacetyl-CoA. (2S,3S)-3-Hydroxy-2-methylbutanoyl-CoA + NAD+ <=> 2-Methylacetoacetyl-CoA + NADH + H+ (R04203, EC 1.1.1.178, 1.1.1.35). Catalysed by 3-hydroxyacyl-CoA dehydrogenase: hadh; enoyl-CoA hydratase / 3-hydroxyacyl-CoA dehydrogenase / 3,2-trans-enoyl-CoA isomerase: ehhadh; 3-hydroxyacyl-CoA dehydrogenase / 3-hydroxy-2-methylbutyryl-CoA dehydrogenase: hsd17b10 (132896925).
* (2S,3S)-3-Hydroxy-2-methylbutanoyl-CoA <=> 2-Methylbut-2-enoyl-CoA. (2S,3S)-3-Hydroxy-2-methylbutanoyl-CoA <=> 2-Methylbut-2-enoyl-CoA + H2O (R04204, EC 4.2.1.17). Catalysed by enoyl-CoA hydratase: echs1; enoyl-CoA hydratase / 3-hydroxyacyl-CoA dehydrogenase / 3,2-trans-enoyl-CoA isomerase: ehhadh; enoyl-CoA hydratase / long-chain 3-hydroxyacyl-CoA dehydrogenase: hadhaa, hadhab.
* 2-Methylbut-2-enoyl-CoA <=> (S)-2-Methylbutanoyl-CoA. (S)-2-Methylbutanoyl-CoA + Acceptor <=> 2-Methylbut-2-enoyl-CoA + Reduced acceptor (R03172, EC 1.3.8.1, 1.3.8.5, 1.3.8.7). Catalysed by butyryl-CoA dehydrogenase: acads; acyl-CoA dehydrogenase: acadm; short-chain 2-methylacyl-CoA dehydrogenase: acadsb.
* 2-Aminoethylphosphonate <=> CMP-2-aminoethylphosphonate. CTP + 2-Aminoethylphosphonate <=> Diphosphate + CMP-2-aminoethylphosphonate (R04247, EC 2.7.7.14). Catalysed by ethanolamine-phosphate cytidylyltransferase: 132869195, pcyt2.
* CMP-2-aminoethylphosphonate <=> Diacylglyceryl-2-aminoethylphosphonate. CMP-2-aminoethylphosphonate + 1,2-Diacyl-sn-glycerol <=> CMP + Diacylglyceryl-2-aminoethylphosphonate (R04920, EC 2.7.8.1). Catalysed by ethanolaminephosphotransferase: selenoi; choline/ethanolamine phosphotransferase: cept1b, cept1a.
* trans-3-Hydroxy-L-proline <=> 1-Pyrroline-2-carboxylate. trans-3-Hydroxy-L-proline <=> 1-Pyrroline-2-carboxylate + H2O (R04374, EC 4.2.1.77). Catalysed by trans-L-3-hydroxyproline dehydratase: 132883749.
* 1-(1-Alkenyl)-sn-glycero-3-phosphoethanolamine <=> O-1-Alk-1-enyl-2-acyl-sn-glycero-3-phosphoethanolamine. Acyl-CoA + 1-(1-Alkenyl)-sn-glycero-3-phosphoethanolamine <=> CoA + O-1-Alk-1-enyl-2-acyl-sn-glycero-3-phosphoethanolamine (R04413, EC 2.3.1.121). Catalysed by lysophospholipid acyltransferase: lpcat4.
* O-1-Alk-1-enyl-2-acyl-sn-glycero-3-phosphoethanolamine <=> 1-Alkyl-2-acylglycerophosphoethanolamine. 1-Alkyl-2-acylglycerophosphoethanolamine + 2 Ferrocytochrome b5 + Oxygen + 2 H+ <=> O-1-Alk-1-enyl-2-acyl-sn-glycero-3-phosphoethanolamine + 2 Ferricytochrome b5 + 2 H2O (R04571, EC 1.14.19.77). Catalysed by plasmanylethanolamine desaturase: peds1a (132887979), peds1b (132893271).
* O-1-Alk-1-enyl-2-acyl-sn-glycero-3-phosphoethanolamine <=> 1-Alkenyl-2-acylglycerol. O-1-Alk-1-enyl-2-acyl-sn-glycero-3-phosphoethanolamine + CMP <=> 1-Alkenyl-2-acylglycerol + CDP-ethanolamine (R07384, EC 2.7.8.1). Catalysed by ethanolaminephosphotransferase: selenoi; choline/ethanolamine phosphotransferase: cept1b, cept1a.
* O-1-Alk-1-enyl-2-acyl-sn-glycero-3-phosphoethanolamine <=> 2-Acyl-1-(1-alkenyl)-sn-glycero-3-phosphate. O-1-Alk-1-enyl-2-acyl-sn-glycero-3-phosphoethanolamine + H2O <=> 2-Acyl-1-(1-alkenyl)-sn-glycero-3-phosphate + Ethanolamine (R07385, EC 3.1.4.4). Catalysed by phospholipase D1/2: pld1a, pld1b, pld2, si:ch211-168k14.2; phospholipase D3/4: pld3, 132894315.
* Phosphatidylinositol-3,4,5-trisphosphate <=> 1-Phosphatidyl-D-myo-inositol 4,5-bisphosphate. Phosphatidylinositol-3,4,5-trisphosphate + H2O <=> 1-Phosphatidyl-D-myo-inositol 4,5-bisphosphate + Orthophosphate (R04513, EC 3.1.3.67). Catalysed by phosphatidylinositol-3,4,5-trisphosphate 3-phosphatase and dual-specificity protein phosphatase PTEN: ptena, ptenb.
* Phosphatidylinositol-3,4,5-trisphosphate <=> 1-Phosphatidyl-D-myo-inositol 4,5-bisphosphate. ATP + 1-Phosphatidyl-D-myo-inositol 4,5-bisphosphate <=> ADP + Phosphatidylinositol-3,4,5-trisphosphate (R04545, EC 2.7.1.153). Catalysed by phosphatidylinositol-4,5-bisphosphate 3-kinase catalytic subunit alpha/beta/delta: pik3cb (132871630), zgc:158659 (132896773), pik3cd (132897069), pik3ca (132899557); phosphatidylinositol-4,5-bisphosphate 3-kinase catalytic subunit gamma: pik3cg (132870223), si:rp71-17i16.5 (132896976).
* D-Galactosyl-N-acetyl-D-galactosaminyl-(N-acetylneuraminyl)-D-galactosyl-D-glucosylceramide <=> N-Acetyl-D-galactosaminyl-(N-acetylneuraminyl)-D-galactosyl-D-glucosylceramide. D-Galactosyl-N-acetyl-D-galactosaminyl-(N-acetylneuraminyl)-D-galactosyl-D-glucosylceramide + H2O <=> N-Acetyl-D-galactosaminyl-(N-acetylneuraminyl)-D-galactosyl-D-glucosylceramide + D-Galactose (R04633, EC 3.2.1.23). Catalysed by beta-galactosidase: glb1.
* N-Acetyl-D-galactosaminyl-(N-acetylneuraminyl)-D-galactosyl-D-glucosylceramide <=> GM3. N-Acetyl-D-galactosaminyl-(N-acetylneuraminyl)-D-galactosyl-D-glucosylceramide + H2O <=> GM3 + N-Acetyl-D-galactosamine (R04586, EC 3.2.1.52). Catalysed by hexosaminidase: hexa, hexb.
* GM3 <=> Lactosylceramide. Lactosylceramide + N-Acetylneuraminate <=> GM3 + H2O (R03491, EC 3.2.1.18). Catalysed by sialidase-1: 132870401, 132870784, 132870785; sialidase-2/3/4: neu4, 132895438, 132895441.
* 17alpha,21-Dihydroxy-5beta-pregnane-3,11,20-trione <=> Cortisone. 17alpha,21-Dihydroxy-5beta-pregnane-3,11,20-trione + NADP+ <=> Cortisone + NADPH + H+ (R02893, EC 1.3.1.3). Catalysed by 3-oxo-5-beta-steroid 4-dehydrogenase: 132869727.
* Dihydrocortisol <=> Cortisol. Dihydrocortisol + NADP+ <=> Cortisol + NADPH + H+ (R02841, EC 1.3.1.3). Catalysed by 3-oxo-5-beta-steroid 4-dehydrogenase: 132869727.
* 21-Deoxycortisol <=> 11beta-Hydroxyprogesterone. 21-Deoxycortisol + [Oxidized NADPH---hemoprotein reductase] + H2O <=> 11beta-Hydroxyprogesterone + [Reduced NADPH---hemoprotein reductase] + Oxygen (R04852, EC 1.14.14.19). Catalysed by steroid 17alpha-monooxygenase / 17alpha-hydroxyprogesterone deacetylase: cyp17a1, 132896641.
* 5-Hydroxyindoleacetaldehyde <=> 5-Hydroxyindoleacetate. 5-Hydroxyindoleacetaldehyde + NAD+ + H2O <=> 5-Hydroxyindoleacetate + H+ + NADH (R04903, EC 1.2.1.3). Catalysed by aldehyde dehydrogenase (NAD+): aldh16a1, 132872218, aldh3a2b, 132901476; aldehyde dehydrogenase family 9 member A1: aldh9a1b, aldh9a1a.1; aldehyde dehydrogenase family 7 member A1: aldh7a1.
* 5-Hydroxyindoleacetaldehyde <=> 5-Hydroxyindoleacetate. 5-Hydroxyindoleacetaldehyde + Oxygen + H2O <=> 5-Hydroxyindoleacetate + Hydrogen peroxide (R04904, EC 1.2.3.1). Catalysed by aldehyde oxidase: 132874737, 132875273.
* 5-Hydroxykynurenamine <=> 4,6-Dihydroxyquinoline. 5-Hydroxykynurenamine + H2O + Oxygen <=> 4,6-Dihydroxyquinoline + Ammonia + Hydrogen peroxide + H2O (R04908, EC 1.4.3.4). Catalysed by monoamine oxidase: si:ch211-127i16.2, maoa.
* 5-Hydroxykynurenamine <=> 5-Hydroxykynurenine. 5-Hydroxykynurenamine + CO2 <=> 5-Hydroxykynurenine (R04909, EC 4.1.1.28). Catalysed by aromatic-L-amino-acid/L-tryptophan decarboxylase: ddc.
* Se-Methyl-L-selenocysteine <=> Methaneselenol. Se-Methyl-L-selenocysteine + H2O <=> Pyruvate + Ammonia + Methaneselenol (R09366, EC 4.4.1.13). Catalysed by kynurenine---oxoglutarate transaminase / cysteine-S-conjugate beta-lyase / glutamine---phenylpyruvate transaminase: 132875513, 132885266.
* L-Selenocystathionine <=> Selenohomocysteine. L-Selenocystathionine + H2O <=> Selenohomocysteine + Ammonia + Pyruvate (R04941, EC 4.4.1.13). Catalysed by kynurenine---oxoglutarate transaminase / cysteine-S-conjugate beta-lyase / glutamine---phenylpyruvate transaminase: 132875513, 132885266.
* Selenohomocysteine <=> L-Selenomethionine. Selenohomocysteine + 5-Methyltetrahydropteroyltri-L-glutamate <=> L-Selenomethionine + Tetrahydropteroyltri-L-glutamate (R09365, EC 2.1.1.13). Catalysed by 5-methyltetrahydrofolate--homocysteine methyltransferase: mtr.
* L-Selenomethionine <=> Selenomethionyl-tRNA(Met). ATP + L-Selenomethionine + tRNA(Met) <=> AMP + Diphosphate + Selenomethionyl-tRNA(Met) (R04773, EC 6.1.1.10). Catalysed by methionyl-tRNA synthetase: mars2 (132882030).
* D-Urobilinogen <=> Bilirubin beta-diglucuronide. Bilirubin beta-diglucuronide + 2 H2O + 3 Reduced acceptor <=> D-Urobilinogen + 2 D-Glucuronate + 3 Acceptor (R04979, EC 3.2.1.31). Catalysed by beta-glucuronidase: gusb.
* GA1 <=> GA2. GA1 + H2O <=> GA2 + D-Galactose (R05112, EC 3.2.1.23). Catalysed by beta-galactosidase: glb1.
* GA2 <=> Lactosylceramide. GA2 + H2O <=> Lactosylceramide + N-Acetyl-D-galactosamine (R03492, EC 3.2.1.52). Catalysed by hexosaminidase: hexa, hexb.
* trans-3-Chloroacrylic acid <=> trans-3-Chloroallyl aldehyde. trans-3-Chloroallyl aldehyde + H2O <=> trans-3-Chloroacrylic acid + 2 H+ (R05237, EC 1.2.1.3). Catalysed by aldehyde dehydrogenase (NAD+): aldh16a1, 132872218, aldh3a2b, 132901476.
* trans-3-Chloroallyl aldehyde <=> trans-3-Chloro-2-propene-1-ol. trans-3-Chloro-2-propene-1-ol + NAD+ <=> trans-3-Chloroallyl aldehyde + NADH + H+ (R05233, EC 1.1.1.1). Catalysed by S-(hydroxymethyl)glutathione dehydrogenase / alcohol dehydrogenase: 132889319, 132890390, 132890391, 132890392, 132890393, 132890394, 132890395, 132890396, 132890397, 132890398, adh5.
* cis-3-Chloroacrylic acid <=> cis-3-Chloroallyl aldehyde. cis-3-Chloroallyl aldehyde + H2O <=> cis-3-Chloroacrylic acid + 2 H+ (R05238, EC 1.2.1.3). Catalysed by aldehyde dehydrogenase (NAD+): aldh16a1, 132872218, aldh3a2b, 132901476.
* cis-3-Chloroallyl aldehyde <=> cis-3-Chloro-2-propene-1-ol. cis-3-Chloro-2-propene-1-ol + NAD+ <=> cis-3-Chloroallyl aldehyde + NADH + H+ (R05234, EC 1.1.1.1). Catalysed by S-(hydroxymethyl)glutathione dehydrogenase / alcohol dehydrogenase: 132889319, 132890390, 132890391, 132890392, 132890393, 132890394, 132890395, 132890396, 132890397, 132890398, adh5.
* Chloroacetic acid <=> Chloroacetaldehyde. Chloroacetaldehyde + NAD+ + H2O <=> Chloroacetic acid + NADH + H+ (R05286, EC 1.2.1.3). Catalysed by aldehyde dehydrogenase (NAD+): aldh16a1, 132872218, aldh3a2b, 132901476.
* cis-2-Chloro-4-carboxymethylenebut-2-en-1,4-olide <=> 2-Chloromaleylacetate. cis-2-Chloro-4-carboxymethylenebut-2-en-1,4-olide + H2O <=> 2-Chloromaleylacetate (R05511, EC 3.1.1.45). Catalysed by carboxymethylenebutenolidase: cmbl.
* Reduced riboflavin <=> Riboflavin. Reduced riboflavin + NADP+ <=> Riboflavin + NADPH + H+ (R05707, EC 1.5.1.30). Catalysed by biliverdin reductase / flavin reductase: blvrb.
* 1-Phosphatidyl-1D-myo-inositol 3,5-bisphosphate <=> 1-Phosphatidyl-1D-myo-inositol 3-phosphate. ATP + 1-Phosphatidyl-1D-myo-inositol 3-phosphate <=> ADP + 1-Phosphatidyl-1D-myo-inositol 3,5-bisphosphate (R05802, EC 2.7.1.150). Catalysed by 1-phosphatidylinositol-3-phosphate 5-kinase: pikfyve (132891687).
* Sialyl-Tn antigen <=> Tn antigen. CMP-N-acetylneuraminate + Tn antigen <=> CMP + Sialyl-Tn antigen (R05911, EC 2.4.3.3). Catalysed by alpha-N-acetylgalactosaminide alpha-2,6-sialyltransferase (sialyltransferase 7A): 132898612.
* GT1aalpha <=> GD1a. CMP-N-acetylneuraminate + GD1a <=> CMP + GT1aalpha (R05945). Catalysed by N-acetylgalactosaminide alpha-2,6-sialyltransferase (sialyltransferase 7F): st6galnac6 (132895258).
* GQ1balpha <=> GT1b. CMP-N-acetylneuraminate + GT1b <=> CMP + GQ1balpha (R05951). Catalysed by N-acetylgalactosaminide alpha-2,6-sialyltransferase (sialyltransferase 7F): st6galnac6.
* GD1a <=> GM1b. CMP-N-acetylneuraminate + GM1b <=> CMP + GD1a (R05959, EC 2.4.3.7). Catalysed by N-acetylgalactosaminide alpha-2,6-sialyltransferase (sialyltransferase 7C): st6galnac3; N-acetylgalactosaminide alpha-2,6-sialyltransferase (sialyltransferase 7D): st6galnac4; N-acetylgalactosaminide alpha-2,6-sialyltransferase (sialyltransferase 7E): st6galnac5a (132886542); N-acetylgalactosaminide alpha-2,6-sialyltransferase (sialyltransferase 7F): st6galnac6.
* Forssman antigen <=> Globoside. UDP-N-acetyl-D-galactosamine + Globoside <=> UDP + Forssman antigen (R05965, EC 2.4.1.88). Catalysed by globoside alpha-N-acetylgalactosaminyltransferase: 132875340, 132894864.
* Forssman antigen <=> Globoside. H2O + Forssman antigen <=> N-Acetyl-D-galactosamine + Globoside (R05966, EC 3.2.1.49). Catalysed by alpha-N-acetylgalactosaminidase: naga (132869569).

The pathway described above: Metabolic pathways - Neoarius graeffei (lesser salmon catfish)
KEGG pathway ngra01100
